Metabolic pathways - Thiomonas intermedia (part 4 of 7)
KEGG pathway tin01100
Organism: Thiomonas intermedia (Prokaryotes > Bacteria > Betaproteobacteria > Thiomonas)
Genes are placed on KEGG's reference pathway by orthology. The organism may not use every step.

Methionine biosynthesis, aspartate => homoserine => methionine (module M00017, partly present):
9) L-Homocysteine <=> L-Methionine. 5-Methyltetrahydrofolate + L-Homocysteine <=> Tetrahydrofolate + L-Methionine (R00946, EC 2.1.1.13). Catalysed by 5-methyltetrahydrofolate--homocysteine methyltransferase: Tint_2807, Tint_3145. Alternatively: 5-Methyltetrahydropteroyltri-L-glutamate + L-Homocysteine <=> Tetrahydropteroyltri-L-glutamate + L-Methionine (R04405, EC 2.1.1.14). Catalysed by 5-methyltetrahydropteroyltriglutamate--homocysteine methyltransferase: Tint_2943.

Reductive citrate cycle (Arnon-Buchanan cycle) (module M00173, partly present):
1) Acetyl-CoA <=> Pyruvate. Reaction R01196 or R10866. No gene is listed for this step.
2) Pyruvate <=> Phosphoenolpyruvate. ATP + Pyruvate + H2O <=> AMP + Phosphoenolpyruvate + Orthophosphate (R00199, EC 2.7.9.2). Catalysed by pyruvate, water dikinase: Tint_0437, Tint_2122.
3) Phosphoenolpyruvate <=> Oxaloacetate. Orthophosphate + Oxaloacetate <=> H2O + Phosphoenolpyruvate + CO2 (R00345, EC 4.1.1.31). Catalysed by phosphoenolpyruvate carboxylase: Tint_1837.
4) Oxaloacetate <=> (S)-Malate. Reaction R00342 (Tint_2342), as in step 10 of module M00009.
5) (S)-Malate <=> Fumarate. Reaction R01082 (Tint_2072, Tint_1698), as in step 9 of module M00009.
6) Fumarate <=> Succinate. Reaction R02164 (Tint_2338, Tint_2337, Tint_2340, Tint_2339), as in step 8 of module M00009.
7) Succinate <=> Succinyl-CoA. Reaction R00405 (Tint_0803, Tint_0802), as in step 7 of module M00009.
8) Succinyl-CoA <=> 2-Oxoglutarate. Reaction R01197. No gene is listed for this step.
9) 2-Oxoglutarate <=> Isocitrate. Reaction R00267 (Tint_1393), as in step 3 of module M00009.
10) Isocitrate <=> cis-Aconitate. Reaction R01900 (Tint_2347), as in step 2 of module M00009.
11) cis-Aconitate <=> Citrate. Reaction R01325 (Tint_2347), as in step 2 of module M00009.
12) Citrate <=> (3S)-Citryl-CoA. Reaction R01322. No gene is listed for this step.
13) (3S)-Citryl-CoA <=> Oxaloacetate + Acetyl-CoA. Reaction R00354. No gene is listed for this step.

Pimeloyl-ACP biosynthesis, BioC-BioH pathway, malonyl-ACP => pimeloyl-ACP (module M00572, partly present):
1) Malonyl-[acyl-carrier protein] <=> Malonyl-[acp] methyl ester. S-Adenosyl-L-methionine + Malonyl-[acyl-carrier protein] <=> S-Adenosyl-L-homocysteine + Malonyl-[acp] methyl ester (R09543, EC 2.1.1.197). Catalysed by malonyl-CoA O-methyltransferase: Tint_2596.
2) Malonyl-[acp] methyl ester <=> 3-Ketoglutaryl-[acp] methyl ester. Malonyl-[acp] methyl ester + Malonyl-[acyl-carrier protein] <=> 3-Ketoglutaryl-[acp] methyl ester + CO2 + Acyl-carrier protein (R10115, EC 2.3.1.179). Catalysed by 3-oxoacyl-[acyl-carrier-protein] synthase II: Tint_2388.
3) 3-Ketoglutaryl-[acp] methyl ester <=> 3-Hydroxyglutaryl-[acp] methyl ester. 3-Ketoglutaryl-[acp] methyl ester + NADPH + H+ <=> 3-Hydroxyglutaryl-[acp] methyl ester + NADP+ (R10116, EC 1.1.1.100). Catalysed by 3-oxoacyl-[acyl-carrier protein] reductase: Tint_2390, Tint_2531.
4) 3-Hydroxyglutaryl-[acp] methyl ester <=> Enoylglutaryl-[acp] methyl ester. 3-Hydroxyglutaryl-[acp] methyl ester <=> Enoylglutaryl-[acp] methyl ester + H2O (R10117, EC 4.2.1.59). Catalysed by 3-hydroxyacyl-[acyl-carrier-protein] dehydratase: Tint_2129.
5) Enoylglutaryl-[acp] methyl ester <=> Glutaryl-[acp] methyl ester. Enoylglutaryl-[acp] methyl ester + NADPH + H+ <=> Glutaryl-[acp] methyl ester + NADP+ (R10118, EC 1.3.1.10). Catalysed by enoyl-[acyl-carrier protein] reductase I: Tint_1285.
6) Glutaryl-[acp] methyl ester <=> 3-Ketopimeloyl-[acp] methyl ester. Glutaryl-[acp] methyl ester + Malonyl-[acyl-carrier protein] <=> 3-Ketopimeloyl-[acp] methyl ester + CO2 + Acyl-carrier protein (R10119, EC 2.3.1.179). Catalysed by 3-oxoacyl-[acyl-carrier-protein] synthase II: Tint_2388.
7) 3-Ketopimeloyl-[acp] methyl ester <=> 3-Hydroxypimeloyl-[acp] methyl ester. 3-Ketopimeloyl-[acp] methyl ester + NADPH + H+ <=> 3-Hydroxypimeloyl-[acp] methyl ester + NADP+ (R10120, EC 1.1.1.100). Catalysed by 3-oxoacyl-[acyl-carrier protein] reductase: Tint_2390, Tint_2531.
8) 3-Hydroxypimeloyl-[acp] methyl ester <=> Enoylpimeloyl-[acp] methyl ester. 3-Hydroxypimeloyl-[acp] methyl ester <=> Enoylpimeloyl-[acp] methyl ester + H2O (R10121, EC 4.2.1.59). Catalysed by 3-hydroxyacyl-[acyl-carrier-protein] dehydratase: Tint_2129.
9) Enoylpimeloyl-[acp] methyl ester <=> Pimeloyl-[acyl-carrier protein] methyl ester. Enoylpimeloyl-[acp] methyl ester + NADPH + H+ <=> Pimeloyl-[acyl-carrier protein] methyl ester + NADP+ (R10122, EC 1.3.1.10). Catalysed by enoyl-[acyl-carrier protein] reductase I: Tint_1285.
10) Pimeloyl-[acyl-carrier protein] methyl ester <=> Pimeloyl-[acyl-carrier protein]. Reaction R09725. No gene is listed for this step.

Phenylacetate degradation, phenylaxetate => acetyl-CoA/succinyl-CoA (module M00878, partly present):
1) Phenylacetic acid <=> Phenylacetyl-CoA. ATP + Phenylacetic acid + CoA <=> AMP + Diphosphate + Phenylacetyl-CoA (R02539, EC 6.2.1.30). Catalysed by phenylacetate-CoA ligase: Tint_3005.
2) Phenylacetyl-CoA <=> 2-(1,2-Epoxy-1,2-dihydrophenyl)acetyl-CoA. Phenylacetyl-CoA + Oxygen + NADPH + H+ <=> 2-(1,2-Epoxy-1,2-dihydrophenyl)acetyl-CoA + H2O + NADP+ (R09838, EC 1.14.13.149). Catalysed by ring-1,2-phenylacetyl-CoA epoxidase subunit PaaA: Tint_3004; ring-1,2-phenylacetyl-CoA epoxidase subunit PaaB: Tint_3003; ring-1,2-phenylacetyl-CoA epoxidase subunit PaaC: Tint_3002; ring-1,2-phenylacetyl-CoA epoxidase subunit PaaD: Tint_3001; ring-1,2-phenylacetyl-CoA epoxidase subunit PaaE: Tint_3000.
3) 2-(1,2-Epoxy-1,2-dihydrophenyl)acetyl-CoA <=> 2-Oxepin-2(3H)-ylideneacetyl-CoA (R09837, EC 5.3.3.18). Catalysed by 2-(1,2-epoxy-1,2-dihydrophenyl)acetyl-CoA isomerase: Tint_3008.
4) 2-Oxepin-2(3H)-ylideneacetyl-CoA <=> 3-Oxo-5,6-dehydrosuberyl-CoA semialdehyde. 2-Oxepin-2(3H)-ylideneacetyl-CoA + H2O <=> 3-Oxo-5,6-dehydrosuberyl-CoA semialdehyde (R09836, EC 3.3.2.12). Catalysed by oxepin-CoA hydrolase / 3-oxo-5,6-dehydrosuberyl-CoA semialdehyde dehydrogenase: Tint_2997.
5) 3-Oxo-5,6-dehydrosuberyl-CoA semialdehyde <=> 3-Oxo-5,6-dehydrosuberyl-CoA. 3-Oxo-5,6-dehydrosuberyl-CoA semialdehyde + NADP+ + H2O <=> 3-Oxo-5,6-dehydrosuberyl-CoA + NADPH + H+ (R09820, EC 1.2.1.91). Catalysed by oxepin-CoA hydrolase / 3-oxo-5,6-dehydrosuberyl-CoA semialdehyde dehydrogenase: Tint_2997.
6) 3-Oxo-5,6-dehydrosuberyl-CoA <=> 5-Carboxy-2-pentenoyl-CoA. 3-Oxo-5,6-dehydrosuberyl-CoA + CoA <=> 5-Carboxy-2-pentenoyl-CoA + Acetyl-CoA (R09839, EC 2.3.1.223). Catalysed by 2-(1,2-epoxy-1,2-dihydrophenyl)acetyl-CoA isomerase: Tint_3008.
7) 5-Carboxy-2-pentenoyl-CoA <=> (3S)-3-Hydroxyadipyl-CoA. 5-Carboxy-2-pentenoyl-CoA + H2O <=> (3S)-3-Hydroxyadipyl-CoA (R06942, EC 4.2.1.17). Catalysed by enoyl-CoA hydratase: Tint_0302.
8) (3S)-3-Hydroxyadipyl-CoA <=> 3-Oxoadipyl-CoA. (3S)-3-Hydroxyadipyl-CoA + NAD+ <=> 3-Oxoadipyl-CoA + NADH + H+ (R06941, EC 1.1.1.157). Catalysed by 3-hydroxybutyryl-CoA dehydrogenase: Tint_3007.
9) 3-Oxoadipyl-CoA <=> Succinyl-CoA. Succinyl-CoA + Acetyl-CoA <=> CoA + 3-Oxoadipyl-CoA (R00829, EC 2.3.1.16). Catalysed by acetyl-CoA acyltransferase: Tint_1594, Tint_2600.

Riboflavin biosynthesis, plants and bacteria, GTP => riboflavin/FMN/FAD (module M00125, partly present):
1) GTP <=> 2,5-Diamino-6-(5-phospho-D-ribosylamino)pyrimidin-4(3H)-one. GTP + 4 H2O <=> Formate + 2,5-Diamino-6-(5-phospho-D-ribosylamino)pyrimidin-4(3H)-one + 2 Orthophosphate (R00425, EC 3.5.4.25). Catalysed by 3,4-dihydroxy 2-butanone 4-phosphate synthase / GTP cyclohydrolase II: Tint_2428.
2) 2,5-Diamino-6-(5-phospho-D-ribosylamino)pyrimidin-4(3H)-one <=> 5-Amino-6-(5'-phosphoribosylamino)uracil. 2,5-Diamino-6-(5-phospho-D-ribosylamino)pyrimidin-4(3H)-one + H2O <=> 5-Amino-6-(5'-phosphoribosylamino)uracil + Ammonia (R03459, EC 3.5.4.26). Catalysed by diaminohydroxyphosphoribosylaminopyrimidine deaminase / 5-amino-6-(5-phosphoribosylamino)uracil reductase: Tint_2424.
3) 5-Amino-6-(5'-phosphoribosylamino)uracil <=> 5-Amino-6-(5'-phospho-D-ribitylamino)uracil. 5-Amino-6-(5'-phospho-D-ribitylamino)uracil + NADP+ <=> 5-Amino-6-(5'-phosphoribosylamino)uracil + NADPH + H+ (R03458, EC 1.1.1.193). Catalysed by diaminohydroxyphosphoribosylaminopyrimidine deaminase / 5-amino-6-(5-phosphoribosylamino)uracil reductase: Tint_2424.
4) 5-Amino-6-(5'-phospho-D-ribitylamino)uracil <=> 5-Amino-6-(1-D-ribitylamino)uracil. Reaction R07280. No gene is listed for this step.
5) New starting compound: D-Ribulose 5-phosphate <=> L-3,4-Dihydroxybutan-2-one 4-phosphate. D-Ribulose 5-phosphate <=> L-3,4-Dihydroxybutan-2-one 4-phosphate + Formate (R07281, EC 4.1.99.12). Catalysed by 3,4-dihydroxy 2-butanone 4-phosphate synthase / GTP cyclohydrolase II: Tint_2428.
6) 5-Amino-6-(1-D-ribitylamino)uracil + L-3,4-Dihydroxybutan-2-one 4-phosphate <=> 6,7-Dimethyl-8-(D-ribityl)lumazine. 5-Amino-6-(1-D-ribitylamino)uracil + L-3,4-Dihydroxybutan-2-one 4-phosphate <=> 6,7-Dimethyl-8-(D-ribityl)lumazine + 2 H2O + Orthophosphate (R04457, EC 2.5.1.78). Catalysed by 6,7-dimethyl-8-ribityllumazine synthase: Tint_2429.
7) 6,7-Dimethyl-8-(D-ribityl)lumazine <=> Riboflavin. 2 6,7-Dimethyl-8-(D-ribityl)lumazine <=> Riboflavin + 5-Amino-6-(1-D-ribitylamino)uracil (R00066, EC 2.5.1.9). Catalysed by riboflavin synthase: Tint_2425.
8) Riboflavin <=> FMN. ATP + Riboflavin <=> ADP + FMN (R00549, EC 2.7.1.26). Catalysed by riboflavin kinase / FMN adenylyltransferase: Tint_1329.
9) FMN <=> FAD. ATP + FMN <=> Diphosphate + FAD (R00161, EC 2.7.7.2). Catalysed by riboflavin kinase / FMN adenylyltransferase: Tint_1329.

C5 isoprenoid biosynthesis, non-mevalonate pathway (module M00096, partly present):
1) D-Glyceraldehyde 3-phosphate + Pyruvate <=> 1-Deoxy-D-xylulose 5-phosphate. Pyruvate + D-Glyceraldehyde 3-phosphate <=> 1-Deoxy-D-xylulose 5-phosphate + CO2 (R05636, EC 2.2.1.7). Catalysed by 1-deoxy-D-xylulose-5-phosphate synthase: Tint_1615.
2) 1-Deoxy-D-xylulose 5-phosphate <=> 2-C-Methyl-D-erythritol 4-phosphate. 2-C-Methyl-D-erythritol 4-phosphate + NADP+ <=> 1-Deoxy-D-xylulose 5-phosphate + NADPH + H+ (R05688, EC 1.1.1.267). Catalysed by 1-deoxy-D-xylulose-5-phosphate reductoisomerase: Tint_2134.
3) 2-C-Methyl-D-erythritol 4-phosphate <=> 4-(Cytidine 5'-diphospho)-2-C-methyl-D-erythritol. 2-C-Methyl-D-erythritol 4-phosphate + CTP <=> 4-(Cytidine 5'-diphospho)-2-C-methyl-D-erythritol + Diphosphate (R05633, EC 2.7.7.60). Catalysed by 2-C-methyl-D-erythritol 4-phosphate cytidylyltransferase: Tint_1689.
4) 4-(Cytidine 5'-diphospho)-2-C-methyl-D-erythritol <=> 2-Phospho-4-(cytidine 5'-diphospho)-2-C-methyl-D-erythritol. 4-(Cytidine 5'-diphospho)-2-C-methyl-D-erythritol + ATP <=> 2-Phospho-4-(cytidine 5'-diphospho)-2-C-methyl-D-erythritol + ADP (R05634, EC 2.7.1.148). Catalysed by 4-diphosphocytidyl-2-C-methyl-D-erythritol kinase: Tint_0346.
5) 2-Phospho-4-(cytidine 5'-diphospho)-2-C-methyl-D-erythritol <=> 2-C-Methyl-D-erythritol 2,4-cyclodiphosphate. 2-Phospho-4-(cytidine 5'-diphospho)-2-C-methyl-D-erythritol <=> 2-C-Methyl-D-erythritol 2,4-cyclodiphosphate + CMP (R05637, EC 4.6.1.12). Catalysed by 2-C-methyl-D-erythritol 2,4-cyclodiphosphate synthase: Tint_1688.
6) 2-C-Methyl-D-erythritol 2,4-cyclodiphosphate <=> 1-Hydroxy-2-methyl-2-butenyl 4-diphosphate. 2-C-Methyl-D-erythritol 2,4-cyclodiphosphate + 2 Reduced ferredoxin <=> 1-Hydroxy-2-methyl-2-butenyl 4-diphosphate + H2O + 2 Oxidized ferredoxin (R08689, EC 1.17.7.1). Catalysed by (E)-4-hydroxy-3-methylbut-2-enyl-diphosphate synthase: Tint_1774. Alternatively: 1-Hydroxy-2-methyl-2-butenyl 4-diphosphate + H2O + Oxidized flavodoxin <=> 2-C-Methyl-D-erythritol 2,4-cyclodiphosphate + Reduced flavodoxin (R10859, EC 1.17.7.3). Catalysed by (E)-4-hydroxy-3-methylbut-2-enyl-diphosphate synthase: Tint_1774.
7) 1-Hydroxy-2-methyl-2-butenyl 4-diphosphate <=> Isopentenyl diphosphate. 1-Hydroxy-2-methyl-2-butenyl 4-diphosphate + 2 Reduced ferredoxin + 2 H+ <=> Isopentenyl diphosphate + 2 Oxidized ferredoxin + H2O (R05884, EC 1.17.7.4). Catalysed by 4-hydroxy-3-methylbut-2-en-1-yl diphosphate reductase: Tint_1647.
8) Isopentenyl diphosphate <=> Dimethylallyl diphosphate. Reaction R01123. No gene is listed for this step.

Ubiquinone biosynthesis, prokaryotes, chorismate (+ polyprenyl-PP) => ubiquinol (module M00117, partly present):
1) Chorismate <=> 4-Hydroxybenzoate. 4-Hydroxybenzoate + Pyruvate <=> Chorismate (R01302, EC 4.1.3.40). Catalysed by chorismate lyase: Tint_2940.
2) 4-Hydroxybenzoate + all-trans-Polyprenyl diphosphate <=> 4-Hydroxy-3-polyprenylbenzoate. all-trans-Polyprenyl diphosphate + 4-Hydroxybenzoate <=> 4-Hydroxy-3-polyprenylbenzoate + Diphosphate (R05000, EC 2.5.1.39). Catalysed by 4-hydroxybenzoate polyprenyltransferase: Tint_0790.
3) 4-Hydroxy-3-polyprenylbenzoate <=> 2-Polyprenylphenol. 2-Polyprenylphenol + CO2 <=> 4-Hydroxy-3-polyprenylbenzoate (R04985, EC 4.1.1.98). Catalysed by 4-hydroxy-3-polyprenylbenzoate decarboxylase: Tint_0721; flavin prenyltransferase: Tint_2632.
4) 2-Polyprenylphenol <=> 2-Polyprenyl-6-hydroxyphenol. 2-Polyprenylphenol + NADPH + H+ + Oxygen <=> 2-Polyprenyl-6-hydroxyphenol + NADP+ + H2O (R08768, EC 1.14.13.240). Catalysed by 2-polyprenylphenol 6-hydroxylase: Tint_2699.
5) 2-Polyprenyl-6-hydroxyphenol <=> 2-Polyprenyl-6-methoxyphenol. 2-Polyprenyl-6-hydroxyphenol + S-Adenosyl-L-methionine <=> 2-Polyprenyl-6-methoxyphenol + S-Adenosyl-L-homocysteine (R08769, EC 2.1.1.222). Catalysed by 2-polyprenyl-6-hydroxyphenyl methylase / 3-demethylubiquinone-9 3-methyltransferase: Tint_1515.
6) 2-Polyprenyl-6-methoxyphenol <=> 2-Methoxy-6-all-trans-polyprenyl-1,4-benzoquinol. Reaction R12658. No gene is listed for this step.
7) 2-Methoxy-6-all-trans-polyprenyl-1,4-benzoquinol <=> 5-Methoxy-2-methyl-3-(all-trans-polyprenyl)benzene-1,4-diol. S-Adenosyl-L-methionine + 2-Methoxy-6-all-trans-polyprenyl-1,4-benzoquinol <=> S-Adenosyl-L-homocysteine + 5-Methoxy-2-methyl-3-(all-trans-polyprenyl)benzene-1,4-diol (R09737, EC 2.1.1.201). Catalysed by demethylmenaquinone methyltransferase / 2-methoxy-6-polyprenyl-1,4-benzoquinol methylase: Tint_2211.
8) 5-Methoxy-2-methyl-3-(all-trans-polyprenyl)benzene-1,4-diol <=> 3-Demethylubiquinol. Reaction R12067. No gene is listed for this step.
9) 3-Demethylubiquinol <=> Ubiquinol. S-Adenosyl-L-methionine + 3-Demethylubiquinol <=> S-Adenosyl-L-homocysteine + Ubiquinol (R12657, EC 2.1.1.64). Catalysed by 2-polyprenyl-6-hydroxyphenyl methylase / 3-demethylubiquinone-9 3-methyltransferase: Tint_1515.

NAD biosynthesis, tryptophan => quinolinate => NAD (module M00912, partly present):
1) L-Tryptophan <=> L-Formylkynurenine. L-Tryptophan + Oxygen <=> L-Formylkynurenine (R00678, EC 1.13.11.11). Catalysed by tryptophan 2,3-dioxygenase: Tint_0999.
2) L-Formylkynurenine <=> L-Kynurenine. L-Formylkynurenine + H2O <=> Formate + L-Kynurenine (R01959, EC 3.5.1.9). Catalysed by arylformamidase: Tint_1001.
3) L-Kynurenine <=> 3-Hydroxy-L-kynurenine. Reaction R01960. No gene is listed for this step.
4) 3-Hydroxy-L-kynurenine <=> 3-Hydroxyanthranilate. 3-Hydroxy-L-kynurenine + H2O <=> 3-Hydroxyanthranilate + L-Alanine (R02668, EC 3.7.1.3). Catalysed by kynureninase: Tint_1000.
5) 3-Hydroxyanthranilate <=> 2-Amino-3-carboxymuconate semialdehyde. Reaction R02665. No gene is listed for this step.
6) 2-Amino-3-carboxymuconate semialdehyde <=> Quinolinate. Quinolinate + H2O <=> 2-Amino-3-carboxymuconate semialdehyde (R04293). Non-enzymatic.
7) Quinolinate <=> Nicotinate D-ribonucleotide. Reaction R03348 (Tint_0897), as in step 3 of module M00115.
8) Nicotinate D-ribonucleotide <=> Deamino-NAD+. Reaction R03005 (Tint_2356), as in step 4 of module M00115.
9) Deamino-NAD+ <=> NAD+. Reaction R00189 (Tint_1415), as in step 5 of module M00115. Alternatively: Reaction R00257 (Tint_1783), as in step 5 of module M00115.

Formaldehyde assimilation, serine pathway (module M00346, partly present):
1) Glycine <=> L-Serine. 5,10-Methylenetetrahydrofolate + Glycine + H2O <=> Tetrahydrofolate + L-Serine (R00945, EC 2.1.2.1). Catalysed by glycine hydroxymethyltransferase: Tint_0723.
2) L-Serine <=> Hydroxypyruvate. Reaction R00588. No gene is listed for this step.
3) Hydroxypyruvate <=> D-Glycerate. D-Glycerate + NAD+ <=> Hydroxypyruvate + NADH + H+ (R01388, EC 1.1.1.81). Catalysed by glyoxylate/hydroxypyruvate/2-ketogluconate reductase: Tint_0484; glyoxylate/hydroxypyruvate reductase: Tint_2718.
4) D-Glycerate <=> 2-Phospho-D-glycerate. D-Glycerate + ATP <=> 2-Phospho-D-glycerate + ADP (R08572, EC 2.7.1.165). Catalysed by glycerate 2-kinase: Tint_2855.
5) 2-Phospho-D-glycerate <=> Phosphoenolpyruvate. Reaction R00658 (Tint_0448, Tint_1710, Tint_2284), as in step 9 of module M00001.
6) Phosphoenolpyruvate <=> Oxaloacetate. Reaction R00345 (Tint_1837), as in step 3 of module M00173.
7) Oxaloacetate <=> (S)-Malate. Reaction R00342 (Tint_2342), as in step 10 of module M00009.
8) (S)-Malate <=> L-Malyl-CoA. Reaction R01256. No gene is listed for this step.
9) L-Malyl-CoA <=> Glyoxylate. Reaction R00473. No gene is listed for this step.
10) Glyoxylate <=> Glycine. Reaction R00588. No gene is listed for this step.

De novo pyrimidine biosynthesis, glutamine (+ PRPP) => UMP (module M00051, partly present):
1) L-Glutamine <=> Carbamoyl phosphate. 2 ATP + L-Glutamine + HCO3- + H2O <=> 2 ADP + Orthophosphate + L-Glutamate + Carbamoyl phosphate (R00575, EC 6.3.5.5). Catalysed by carbamoyl-phosphate synthase large subunit: Tint_1730; carbamoyl-phosphate synthase small subunit: Tint_1732.
2) Carbamoyl phosphate <=> N-Carbamoyl-L-aspartate. Carbamoyl phosphate + L-Aspartate <=> Orthophosphate + N-Carbamoyl-L-aspartate (R01397, EC 2.1.3.2). Catalysed by aspartate carbamoyltransferase catalytic subunit: Tint_2548.
3) N-Carbamoyl-L-aspartate <=> (S)-Dihydroorotate. (S)-Dihydroorotate + H2O <=> N-Carbamoyl-L-aspartate (R01993, EC 3.5.2.3). Catalysed by dihydroorotase: Tint_0355, Tint_2549.
4) (S)-Dihydroorotate <=> Orotate. (S)-Dihydroorotate + Quinone <=> Orotate + Hydroquinone (R01868, EC 1.3.5.2). Catalysed by dihydroorotate dehydrogenase: Tint_2314.
5) Orotate + 5-Phospho-alpha-D-ribose 1-diphosphate <=> Orotidine 5'-phosphate. Orotidine 5'-phosphate + Diphosphate <=> Orotate + 5-Phospho-alpha-D-ribose 1-diphosphate (R01870, EC 2.4.2.10). Catalysed by orotate phosphoribosyltransferase: Tint_0054.
6) Orotidine 5'-phosphate <=> UMP. Orotidine 5'-phosphate <=> UMP + CO2 (R00965, EC 4.1.1.23). Catalysed by orotidine-5'-phosphate decarboxylase: Tint_2688.

Leucine degradation, leucine => acetoacetate + acetyl-CoA (module M00036, partly present):
1) L-Leucine <=> 4-Methyl-2-oxopentanoate. L-Leucine + 2-Oxoglutarate <=> 4-Methyl-2-oxopentanoate + L-Glutamate (R01090, EC 2.6.1.42). Catalysed by branched-chain amino acid aminotransferase: Tint_2765.
2) 4-Methyl-2-oxopentanoate + Enzyme N6-(lipoyl)lysine => [Dihydrolipoyllysine-residue (2-methylpropanoyl)transferase] S-(3-methylbutanoyl)dihydrolipoyllysine. Reaction R07601 then R07602. No gene is listed for this step.
3) [Dihydrolipoyllysine-residue (2-methylpropanoyl)transferase] S-(3-methylbutanoyl)dihydrolipoyllysine <=> 3-Methylbutanoyl-CoA + Enzyme N6-(dihydrolipoyl)lysine. Reaction R04097. No gene is listed for this step.
4) Enzyme N6-(dihydrolipoyl)lysine <=> Enzyme N6-(lipoyl)lysine. Reaction R07618 (Tint_0057, Tint_1346, Tint_1808, Tint_2305), as in step 6 of module M00009.
5) From the product of step 3: 3-Methylbutanoyl-CoA <=> 3-Methylcrotonyl-CoA. 3-Methylbutanoyl-CoA + FAD <=> 3-Methylcrotonyl-CoA + FADH2 (R04095, EC 1.3.8.4, 1.3.8.7). Catalysed by acyl-CoA dehydrogenase: Tint_0688, Tint_1589; isovaleryl-CoA dehydrogenase: Tint_2733.
6) 3-Methylcrotonyl-CoA <=> 3-Methylglutaconyl-CoA. ATP + 3-Methylcrotonyl-CoA + HCO3- <=> ADP + Orthophosphate + 3-Methylglutaconyl-CoA (R04138, EC 6.4.1.4). Catalysed by 3-methylcrotonyl-CoA carboxylase alpha subunit: Tint_2719; 3-methylcrotonyl-CoA carboxylase beta subunit: Tint_2726.
7) 3-Methylglutaconyl-CoA <=> (S)-3-Hydroxy-3-methylglutaryl-CoA. (S)-3-Hydroxy-3-methylglutaryl-CoA <=> 3-Methylglutaconyl-CoA + H2O (R02085, EC 4.2.1.18). Catalysed by methylglutaconyl-CoA hydratase: Tint_2722, Tint_3010.
8) (S)-3-Hydroxy-3-methylglutaryl-CoA <=> Acetoacetate. (S)-3-Hydroxy-3-methylglutaryl-CoA <=> Acetyl-CoA + Acetoacetate (R01360, EC 4.1.3.4). Catalysed by hydroxymethylglutaryl-CoA lyase: Tint_2717.

Thiamine biosynthesis, prokaryotes, AIR (+ DXP/glycine) => TMP/TPP (module M00895, partly present):
1) Sulfur-carrier protein <=> Adenylyl-[sulfur-carrier protein]. Reaction R07459. No gene is listed for this step.
2) Adenylyl-[sulfur-carrier protein] <=> Thiocarboxy-[sulfur-carrier protein]. Reaction R07461. No gene is listed for this step.
3) New starting compound: Glycine <=> Iminoglycine. Glycine + Oxygen <=> Iminoglycine + Hydrogen peroxide (R07463, EC 1.4.3.19). Catalysed by glycine oxidase: Tint_1261.
4) 1-Deoxy-D-xylulose 5-phosphate + Iminoglycine + Thiocarboxy-[sulfur-carrier protein] <=> 2-[(2R,5Z)-2-Carboxy-4-methylthiazol-5(2H)-ylidene]ethyl phosphate. 1-Deoxy-D-xylulose 5-phosphate + Iminoglycine + Thiocarboxy-[sulfur-carrier protein] <=> 2-[(2R,5Z)-2-Carboxy-4-methylthiazol-5(2H)-ylidene]ethyl phosphate + Sulfur-carrier protein + 2 H2O (R10247, EC 2.8.1.10). Catalysed by thiazole synthase: Tint_1263.
5) 2-[(2R,5Z)-2-Carboxy-4-methylthiazol-5(2H)-ylidene]ethyl phosphate <=> 2-(2-Carboxy-4-methylthiazol-5-yl)ethyl phosphate. Reaction R09977. No gene is listed for this step.
6) New starting compound: Aminoimidazole ribotide <=> 4-Amino-2-methyl-5-(phosphooxymethyl)pyrimidine. Aminoimidazole ribotide + S-Adenosyl-L-methionine <=> 4-Amino-2-methyl-5-(phosphooxymethyl)pyrimidine + 5'-Deoxyadenosine + L-Methionine + Formate + CO (R03472, EC 4.1.99.17). Catalysed by phosphomethylpyrimidine synthase: Tint_1260.
7) 4-Amino-2-methyl-5-(phosphooxymethyl)pyrimidine <=> 4-Amino-5-hydroxymethyl-2-methylpyrimidine diphosphate. Reaction R04509 (Tint_2361, Tint_2537, Tint_1280), as in step 3 of module M00899.
8) 4-Amino-5-hydroxymethyl-2-methylpyrimidine diphosphate + 2-(2-Carboxy-4-methylthiazol-5-yl)ethyl phosphate <=> Thiamin monophosphate. 4-Amino-5-hydroxymethyl-2-methylpyrimidine diphosphate + 2-(2-Carboxy-4-methylthiazol-5-yl)ethyl phosphate <=> Thiamin monophosphate + Diphosphate + CO2 (R10712, EC 2.5.1.3). Catalysed by thiamine-phosphate pyrophosphorylase: Tint_2360; hydroxymethylpyrimidine kinase / phosphomethylpyrimidine kinase / thiamine-phosphate diphosphorylase: Tint_1280.
9) Thiamin monophosphate <=> Thiamin diphosphate. ATP + Thiamin monophosphate <=> ADP + Thiamin diphosphate (R00617, EC 2.7.4.16). Catalysed by thiamine-monophosphate kinase: Tint_0096.

Pyridoxal phosphate biosynthesis, erythrose-4P => pyridoxal-P (module M00124, partly present):
1) D-Erythrose 4-phosphate <=> 4-Phospho-D-erythronate. Reaction R01825. No gene is listed for this step.
2) 4-Phospho-D-erythronate <=> 2-Oxo-3-hydroxy-4-phosphobutanoate. Reaction R04210. No gene is listed for this step.
3) 2-Oxo-3-hydroxy-4-phosphobutanoate <=> O-Phospho-4-hydroxy-L-threonine. O-Phospho-4-hydroxy-L-threonine + 2-Oxoglutarate <=> 2-Oxo-3-hydroxy-4-phosphobutanoate + L-Glutamate (R05085, EC 2.6.1.52). Catalysed by phosphoserine aminotransferase: Tint_1871.
4) O-Phospho-4-hydroxy-L-threonine <=> 2-Amino-3-oxo-4-phosphonooxybutyrate. O-Phospho-4-hydroxy-L-threonine + NAD+ <=> 2-Amino-3-oxo-4-phosphonooxybutyrate + NADH + H+ (R05681, EC 1.1.1.262). Catalysed by 4-hydroxythreonine-4-phosphate dehydrogenase: Tint_0875.
5) 2-Amino-3-oxo-4-phosphonooxybutyrate <=> 3-Amino-2-oxopropyl phosphate. 2-Amino-3-oxo-4-phosphonooxybutyrate <=> 3-Amino-2-oxopropyl phosphate + CO2 (R07406, EC 1.1.1.262). Catalysed by 4-hydroxythreonine-4-phosphate dehydrogenase: Tint_0875.
6) 3-Amino-2-oxopropyl phosphate <=> Pyridoxine phosphate. 3-Amino-2-oxopropyl phosphate + 1-Deoxy-D-xylulose 5-phosphate <=> Pyridoxine phosphate + Orthophosphate + 2 H2O (R05838, EC 2.6.99.2). Catalysed by pyridoxine 5-phosphate synthase: Tint_2376.
7) Pyridoxine phosphate <=> Pyridoxal phosphate. Pyridoxine phosphate + Oxygen <=> Hydrogen peroxide + Pyridoxal phosphate (R00278, EC 1.4.3.5). Catalysed by pyridoxamine 5'-phosphate oxidase: Tint_0714.

Tyrosine degradation, tyrosine => homogentisate (module M00044, partly present):
1) L-Tyrosine <=> 3-(4-Hydroxyphenyl)pyruvate. Reaction R00734 (Tint_0863, Tint_1869, Tint_1849), as in step 3 of module M00025.
2) 3-(4-Hydroxyphenyl)pyruvate <=> Homogentisate. 3-(4-Hydroxyphenyl)pyruvate + Oxygen <=> Homogentisate + CO2 (R02521, EC 1.13.11.27). Catalysed by 4-hydroxyphenylpyruvate dioxygenase: Tint_1002.
3) Homogentisate <=> 4-Maleylacetoacetate. Reaction R02519. No gene is listed for this step.
4) 4-Maleylacetoacetate <=> 4-Fumarylacetoacetate (R03181, EC 5.2.1.2). Catalysed by maleylacetoacetate isomerase: Tint_1004.
5) 4-Fumarylacetoacetate <=> Acetoacetate + Fumarate. Acetoacetate + Fumarate <=> 4-Fumarylacetoacetate + H2O (R01364, EC 3.7.1.2). Catalysed by fumarylacetoacetate (FAA) hydrolase: Tint_1005, Tint_2986.

Pantothenate biosynthesis, valine/L-aspartate => pantothenate (module M00119, partly present):
1) L-Valine <=> 3-Methyl-2-oxobutanoic acid. Reaction R01214 (Tint_2765), as in step 5 of module M00019.
2) 3-Methyl-2-oxobutanoic acid <=> 2-Dehydropantoate. 5,10-Methylenetetrahydrofolate + 3-Methyl-2-oxobutanoic acid + H2O <=> Tetrahydrofolate + 2-Dehydropantoate (R01226, EC 2.1.2.11). Catalysed by 3-methyl-2-oxobutanoate hydroxymethyltransferase: Tint_0964.
3) 2-Dehydropantoate <=> (R)-Pantoate. (R)-Pantoate + NADP+ <=> 2-Dehydropantoate + NADPH + H+ (R02472, EC 1.1.1.169). Catalysed by 2-dehydropantoate 2-reductase: Tint_0990.
4) New starting compound: L-Aspartate <=> beta-Alanine. Reaction R00489. No gene is listed for this step.
5) (R)-Pantoate + beta-Alanine <=> Pantothenate. ATP + (R)-Pantoate + beta-Alanine <=> AMP + Diphosphate + Pantothenate (R02473, EC 6.3.2.1). Catalysed by pantoate--beta-alanine ligase: Tint_0963.

Ketone body biosynthesis, acetyl-CoA => acetoacetate/3-hydroxybutyrate/acetone (module M00088, partly present):
1) Acetyl-CoA <=> Acetoacetyl-CoA. Reaction R00238 (Tint_1316, Tint_1594, Tint_2730, Tint_2600), as in step 28 of module M00087.
2) Acetoacetyl-CoA + Acetyl-CoA <=> (S)-3-Hydroxy-3-methylglutaryl-CoA. Reaction R01978. No gene is listed for this step.
3) (S)-3-Hydroxy-3-methylglutaryl-CoA <=> Acetoacetate + Acetyl-CoA. Reaction R01360 (Tint_2717), as in step 8 of module M00036.
4) Acetoacetate <=> (R)-3-Hydroxybutanoate. (R)-3-Hydroxybutanoate + NAD+ <=> Acetoacetate + NADH + H+ (R01361, EC 1.1.1.30). Catalysed by 3-hydroxybutyrate dehydrogenase: Tint_0677.
5) From the product of step 3: Acetoacetate <=> Acetone. Acetoacetate <=> Acetone + CO2 (R01366, EC 4.1.1.4). Catalysed by acetoacetate decarboxylase: Tint_0561.

GABA (gamma-Aminobutyrate) shunt (module M00027, partly present):
1) L-Glutamate <=> 4-Aminobutanoate. Reaction R00261. No gene is listed for this step.
2) 4-Aminobutanoate <=> Succinate semialdehyde. 4-Aminobutanoate + 2-Oxoglutarate <=> Succinate semialdehyde + L-Glutamate (R01648, EC 2.6.1.19). Catalysed by 4-aminobutyrate aminotransferase: Tint_0187.
3) Succinate semialdehyde <=> Succinate. Succinate semialdehyde + NAD+ + H2O <=> Succinate + NADH + H+ (R00713, EC 1.2.1.16). Catalysed by succinate-semialdehyde dehydrogenase / glutarate-semialdehyde dehydrogenase: Tint_0777. Alternatively: Succinate semialdehyde + NADP+ + H2O <=> Succinate + NADPH + H+ (R00714, EC 1.2.1.16, 1.2.1.79). Catalysed by succinate-semialdehyde dehydrogenase / glutarate-semialdehyde dehydrogenase: Tint_0777.

Polyamine biosynthesis, arginine => agmatine => putrescine => spermidine (module M00133, partly present):
1) L-Arginine <=> Agmatine. L-Arginine <=> Agmatine + CO2 (R00566, EC 4.1.1.19). Catalysed by arginine decarboxylase: Tint_1483.
2) Agmatine <=> Putrescine. Agmatine + H2O <=> Putrescine + Urea (R01157, EC 3.5.3.11). Catalysed by agmatinase: Tint_0169.
3) New starting compound: S-Adenosyl-L-methionine <=> S-Adenosylmethioninamine. Reaction R00178. No gene is listed for this step.
4) S-Adenosylmethioninamine + Putrescine <=> Spermidine. S-Adenosylmethioninamine + Putrescine <=> 5'-Methylthioadenosine + Spermidine (R01920, EC 2.5.1.16). Catalysed by spermidine synthase: Tint_0280.

C1-unit interconversion, prokaryotes (module M00140, partly present):
1) Tetrahydrofolate <=> 5,10-Methylenetetrahydrofolate. Reaction R00945 (Tint_0723), as in step 1 of module M00346.
2) 5,10-Methylenetetrahydrofolate <=> 5,10-Methenyltetrahydrofolate. 5,10-Methylenetetrahydrofolate + NADP+ <=> 5,10-Methenyltetrahydrofolate + NADPH (R01220, EC 1.5.1.5). Catalysed by methylenetetrahydrofolate dehydrogenase (NADP+) / methenyltetrahydrofolate cyclohydrolase: Tint_2310.
3) 5,10-Methenyltetrahydrofolate <=> 10-Formyltetrahydrofolate. 5,10-Methenyltetrahydrofolate + H2O <=> 10-Formyltetrahydrofolate + H+ (R01655, EC 3.5.4.9). Catalysed by methylenetetrahydrofolate dehydrogenase (NADP+) / methenyltetrahydrofolate cyclohydrolase: Tint_2310.
4) 10-Formyltetrahydrofolate <=> Tetrahydrofolate. Reaction R00943. No gene is listed for this step.

Isoleucine biosynthesis, pyruvate => 2-oxobutanoate (module M00535, partly present):
1) Pyruvate <=> (R)-2-Methylmalate. Reaction R07399. No gene is listed for this step.
2) (R)-2-Methylmalate <=> 2-Methylmaleate. (R)-2-Methylmalate <=> 2-Methylmaleate + H2O (R03896, EC 4.2.1.35). Catalysed by 3-isopropylmalate/(R)-2-methylmalate dehydratase large subunit: Tint_2332; 3-isopropylmalate/(R)-2-methylmalate dehydratase small subunit: Tint_2330.
